A KEGG organism pathway
Organism: Geoalkalibacter halelectricus (Prokaryotes > Bacteria > Thermodesulfobacteriota > Geoalkalibacter) (part 6 of 6)
Projected from a reference pathway through KEGG orthologs, so not all of it need apply to this organism.

Further reactions:
- UDP-N-acetylmuramoyl-L-alanyl-D-glutamyl-6-carboxy-L-lysyl-D-alanyl-D-alanine <=> Undecaprenyl-diphospho-N-acetylmuramoyl-L-alanyl-D-glutamyl-meso-2,6-diaminopimeloyl-D-alanyl-D-alanine. UDP-N-acetylmuramoyl-L-alanyl-D-glutamyl-6-carboxy-L-lysyl-D-alanyl-D-alanine + di-trans,poly-cis-Undecaprenyl phosphate <=> UMP + Undecaprenyl-diphospho-N-acetylmuramoyl-L-alanyl-D-glutamyl-meso-2,6-diaminopimeloyl-D-alanyl-D-alanine (R05630, EC 2.7.8.13). Catalysed by phospho-N-acetylmuramoyl-pentapeptide-transferase: mraY (L9S41_00370).
- Undecaprenyl-diphospho-N-acetylmuramoyl-L-alanyl-D-glutamyl-meso-2,6-diaminopimeloyl-D-alanyl-D-alanine <=> Undecaprenyl-diphospho-N-acetylmuramoyl-(N-acetylglucosamine)-L-alanyl-D-glutamyl-meso-2,6-diaminopimeloyl-D-alanyl-D-alanine. Undecaprenyl-diphospho-N-acetylmuramoyl-L-alanyl-D-glutamyl-meso-2,6-diaminopimeloyl-D-alanyl-D-alanine + UDP-N-acetyl-alpha-D-glucosamine <=> Undecaprenyl-diphospho-N-acetylmuramoyl-(N-acetylglucosamine)-L-alanyl-D-glutamyl-meso-2,6-diaminopimeloyl-D-alanyl-D-alanine + UDP (R05032, EC 2.4.1.227). Catalysed by UDP-N-acetylglucosamine--N-acetylmuramyl-(pentapeptide) pyrophosphoryl-undecaprenol N-acetylglucosamine transferase: murG (L9S41_00355).
- UDP-glucose <=> D-Glucose 1-phosphate. UDP-glucose + H2O <=> UMP + D-Glucose 1-phosphate (R00287, EC 3.6.1.9). Catalysed by nucleoside triphosphate diphosphatase: L9S41_03330.
- alpha,alpha-Trehalose <=> D-Glucose. alpha,alpha-Trehalose + Orthophosphate <=> D-Glucose + beta-D-Glucose 1-phosphate (R02727, EC 2.4.1.64). Catalysed by alpha,alpha-trehalose phosphorylase: L9S41_15990.
- UDP-glucose <=> alpha,alpha'-Trehalose 6-phosphate. UDP-glucose + alpha-D-Glucose 6-phosphate <=> UDP + alpha,alpha'-Trehalose 6-phosphate (R02737, EC 2.4.1.15). Catalysed by trehalose 6-phosphate synthase: L9S41_15975.
- 2,5-Dioxopentanoate <=> 2-Oxoglutarate. 2,5-Dioxopentanoate + NAD+ + H2O <=> 2-Oxoglutarate + NADH + H+ (R11768, EC 1.2.1.-). Catalysed by alpha-ketoglutaric semialdehyde dehydrogenase: L9S41_17000.
- O-Succinyl-L-homoserine <=> 2-Oxobutanoate. O-Succinyl-L-homoserine + H2O <=> 2-Oxobutanoate + Succinate + Ammonia (R00999, EC 2.5.1.48). Catalysed by cystathionine gamma-synthase: L9S41_02005.
- O-Succinyl-L-homoserine <=> L-Homocysteine. O-Succinyl-L-homoserine + Hydrogen sulfide <=> L-Homocysteine + Succinate (R01288, EC 2.5.1.48). Catalysed by cystathionine gamma-synthase: L9S41_02005.
- 3-Hydroxyanthranilate <=> Cinnavalininate. 2 3-Hydroxyanthranilate + 4 Oxygen <=> Cinnavalininate + 2 Superoxide + 2 Hydrogen peroxide + 2 H+ (R02670, EC 1.11.1.21). Catalysed by catalase-peroxidase: katG.
- Nicotinate D-ribonucleotide <=> Nicotinate. Nicotinate D-ribonucleotide + Diphosphate + ADP + Orthophosphate <=> Nicotinate + 5-Phospho-alpha-D-ribose 1-diphosphate + ATP + H2O + H+ (R01724, EC 6.3.4.21). Catalysed by nicotinate phosphoribosyltransferase: L9S41_16920.
- Nicotinate <=> Nicotinamide. Nicotinamide + H2O <=> Nicotinate + Ammonia (R01268, EC 3.5.1.19). Catalysed by nicotinamidase/pyrazinamidase: L9S41_11080.
- Nicotinate D-ribonucleotide <=> Deamino-NAD+. Deamino-NAD+ + H2O <=> AMP + Nicotinate D-ribonucleotide (R03004, EC 3.6.1.22, 3.6.1.9). Catalysed by NAD+ diphosphatase: nudC (L9S41_00860); nucleoside triphosphate diphosphatase: L9S41_03330.
- Nicotinate D-ribonucleotide <=> Nicotinate D-ribonucleoside. Nicotinate D-ribonucleotide + H2O <=> Nicotinate D-ribonucleoside + Orthophosphate (R03346, EC 3.1.3.5). Catalysed by 5'/3'-nucleotidase: surE.
- Nicotinate D-ribonucleoside <=> Nicotinate. Nicotinate D-ribonucleoside + Orthophosphate <=> Nicotinate + alpha-D-Ribose 1-phosphate + H+ (R02295, EC 2.4.2.1). Catalysed by purine-nucleoside phosphorylase: L9S41_06590.
- NAD+ <=> NADP+. ATP + NAD+ <=> ADP + NADP+ (R00104, EC 2.7.1.23). Catalysed by NAD+ kinase: L9S41_08045.
- dGDP <=> dGTP. dGTP + Pyruvate <=> dGDP + Phosphoenolpyruvate (R01858, EC 2.7.1.40). Catalysed by pyruvate kinase: pyk.
- dGDP <=> dGMP. ATP + dGMP <=> ADP + dGDP (R02090, EC 2.7.4.8). Catalysed by guanylate kinase: gmk.
- dCDP <=> dCMP. ATP + dCMP <=> ADP + dCDP (R01665, EC 2.7.4.25). Catalysed by CMP/dCMP kinase: cmk.
- L-Alanine <=> Pyruvate. L-Alanine + NAD+ + H2O <=> Pyruvate + Ammonia + NADH + H+ (R00396, EC 1.4.1.1). Catalysed by alanine dehydrogenase: ald (L9S41_00865).
- L-Alanine <=> D-Alanine (R00401, EC 5.1.1.1). Catalysed by alanine racemase: alr (L9S41_00545).
- Formylmethanofuran <=> Formate. Formylmethanofuran + H2O <=> Formate + Methanofuran (R08060, EC 1.2.7.12). Catalysed by formylmethanofuran dehydrogenase subunit E: L9S41_14300.
- Formate <=> CO2. Formate + NAD+ <=> H+ + CO2 + NADH (R00519, EC 1.17.1.9). Catalysed by formate dehydrogenase major subunit: fdnG (L9S41_14465), fdnG (L9S41_14495); formate dehydrogenase iron-sulfur subunit: L9S41_14470, L9S41_14500; formate dehydrogenase subunit gamma: L9S41_14505.
- Indole <=> L-Tryptophan. L-Serine + Indole <=> L-Tryptophan + H2O (R00674, EC 4.2.1.20). Catalysed by tryptophan synthase alpha chain: trpA; tryptophan synthase beta chain: trpB; tryptophan synthase beta chain: L9S41_15100.
- O-Phospho-L-serine <=> L-Cysteine. O-Phospho-L-serine + Hydrogen sulfide <=> L-Cysteine + Orthophosphate (R07274, EC 2.5.1.47). Catalysed by cysteine synthase: cysK.
- Thymine <=> Thymidine. Thymidine + Orthophosphate <=> Thymine + 2-Deoxy-D-ribose 1-phosphate (R01570, EC 2.4.2.2). Catalysed by purine/pyrimidine-nucleoside phosphorylase: L9S41_15380.
- dTTP <=> dTMP. dTTP + H2O <=> dTMP + Diphosphate (R11323, EC 3.6.1.9, 3.6.1.-). Catalysed by nucleoside triphosphate diphosphatase: L9S41_03330; nucleoside triphosphate pyrophosphatase: L9S41_05080.
- Thymidine <=> dTMP. dTMP + H2O <=> Thymidine + Orthophosphate (R01569, EC 3.1.3.5). Catalysed by 5'/3'-nucleotidase: surE.
- 7,8-Diaminononanoate <=> 8-Amino-7-(carboxyamino)nonanoate. 7,8-Diaminononanoate + CO2 <=> 8-Amino-7-(carboxyamino)nonanoate (R12933, EC 6.3.3.3). Catalysed by dethiobiotin synthetase: bioD.
- 3-Hydroxypimeloyl-CoA <=> 3-Oxopimeloyl-CoA. 3-Hydroxypimeloyl-CoA + NAD+ <=> 3-Oxopimeloyl-CoA + NADH + H+ (R05305, EC 1.1.1.35). Catalysed by 3-hydroxyacyl-CoA dehydrogenase / enoyl-CoA hydratase / 3-hydroxybutyryl-CoA epimerase: L9S41_05780.
- Biotin <=> Biotinyl-5'-AMP. ATP + Biotin <=> Diphosphate + Biotinyl-5'-AMP (R01074, EC 6.3.4.15). Catalysed by BirA family transcriptional regulator, biotin operon repressor / biotin---[acetyl-CoA-carboxylase] ligase: L9S41_07560.
- Biotinyl-5'-AMP <=> Holo-[carboxylase]. Biotinyl-5'-AMP + Apo-[carboxylase] <=> AMP + Holo-[carboxylase] (R05145, EC 6.3.4.15). Catalysed by BirA family transcriptional regulator, biotin operon repressor / biotin---[acetyl-CoA-carboxylase] ligase: L9S41_07560.
- alpha-Maltose 1-phosphate <=> Amylose. alpha-Maltose 1-phosphate + Amylose(n) <=> Orthophosphate + Amylose(n+2) (R09994, EC 2.4.99.16). Catalysed by starch synthase (maltosyl-transferring): L9S41_16210.
- Starch <=> Dextrin. Starch <=> Dextrin + Maltose (R02112, EC 3.2.1.1). Catalysed by maltose alpha-D-glucosyltransferase / alpha-amylase: treS (L9S41_16215).
- Maltodextrin <=> Maltose. Maltodextrin + H2O <=> Maltose (R11262, EC 3.2.1.1). Catalysed by maltose alpha-D-glucosyltransferase / alpha-amylase: treS.
- Maltose <=> alpha,alpha-Trehalose (R01557, EC 5.4.99.16). Catalysed by maltose alpha-D-glucosyltransferase / alpha-amylase: treS.
- Maltose <=> D-Glucose. Amylose + n D-Glucose <=> n Maltose (R05196, EC 2.4.1.25). Catalysed by 4-alpha-glucanotransferase: malQ.
- Tetrahydrobiopterin <=> 7,8-Dihydrobiopterin. Tetrahydrobiopterin + NADP+ <=> 7,8-Dihydrobiopterin + NADPH + H+ (R11765, EC 1.5.1.3). Catalysed by dihydrofolate reductase: L9S41_09375.
- Reduced FMN <=> Prenylated FMNH2. Dimethylallyl phosphate + Reduced FMN <=> Prenylated FMNH2 + Orthophosphate (R11225, EC 2.5.1.129). Catalysed by flavin prenyltransferase: L9S41_09710.
- Formaldehyde <=> Formate. 2 Formaldehyde + H2O <=> Formate + Methanol (R00614, EC 1.2.98.1). Catalysed by formaldehyde dismutase / methanol dehydrogenase: L9S41_14580.
- Propanoate <=> Propanoyl phosphate. ATP + Propanoate <=> ADP + Propanoyl phosphate (R01353, EC 2.7.2.1). Catalysed by acetate kinase: L9S41_11240.
- D-Tagatose 6-phosphate <=> D-Tagatose 1,6-bisphosphate. D-Tagatose 6-phosphate + ATP <=> D-Tagatose 1,6-bisphosphate + ADP (R03236, EC 2.7.1.11). Catalysed by 6-phosphofructokinase 1: pfkA; ATP-dependent phosphofructokinase / diphosphate-dependent phosphofructokinase: L9S41_08470.
- D-Tagatose 6-phosphate <=> D-Tagatose 1,6-bisphosphate. CTP + D-Tagatose 6-phosphate <=> CDP + D-Tagatose 1,6-bisphosphate (R03237, EC 2.7.1.11). Catalysed by 6-phosphofructokinase 1: pfkA.
- D-Tagatose 6-phosphate <=> D-Tagatose 1,6-bisphosphate. UTP + D-Tagatose 6-phosphate <=> UDP + D-Tagatose 1,6-bisphosphate (R03238, EC 2.7.1.11). Catalysed by 6-phosphofructokinase 1: pfkA.
- D-Tagatose 6-phosphate <=> D-Tagatose 1,6-bisphosphate. ITP + D-Tagatose 6-phosphate <=> IDP + D-Tagatose 1,6-bisphosphate (R03239, EC 2.7.1.11). Catalysed by 6-phosphofructokinase 1: pfkA.
- myo-Inositol 4-phosphate <=> myo-Inositol. myo-Inositol 4-phosphate + H2O <=> myo-Inositol + Orthophosphate (R01186, EC 3.1.3.25). Catalysed by myo-inositol-1(or 4)-monophosphatase: L9S41_07400.
- Agmatine <=> N-Carbamoylputrescine. Agmatine + H2O <=> N-Carbamoylputrescine + Ammonia (R01416, EC 3.5.3.12). Catalysed by agmatine deiminase: L9S41_15770.
- N-Carbamoylputrescine <=> Putrescine. N-Carbamoylputrescine + H2O <=> Putrescine + CO2 + Ammonia (R01152, EC 3.5.1.53). Catalysed by N-carbamoylputrescine amidase: L9S41_15765.
- Carboxyspermidine <=> Spermidine. Carboxyspermidine <=> Spermidine + CO2 (R09081, EC 4.1.1.96). Catalysed by carboxynorspermidine decarboxylase: nspC.
- Agmatine <=> N1-[(S)-3-amino-3-carboxypropyl]agmatine. N1-[(S)-3-amino-3-carboxypropyl]agmatine + NADP+ + H2O <=> Agmatine + L-Aspartate 4-semialdehyde + NADPH + H+ (R13291, EC 1.5.1.55). Catalysed by carboxyaminopropylagmatine dehydrogenase: L9S41_15295.
- N1-[(S)-3-amino-3-carboxypropyl]agmatine <=> N1-(3-Aminopropyl)agmatine. N1-[(S)-3-amino-3-carboxypropyl]agmatine <=> N1-(3-Aminopropyl)agmatine + CO2 (R13284, EC 4.1.1.127). Catalysed by carboxyaminopropylagmatine decarboxylase: nspC.
- 3,4-Dihydroxymandelaldehyde <=> 3,4-Dihydroxyphenylethyleneglycol. 3,4-Dihydroxyphenylethyleneglycol + NAD+ <=> 3,4-Dihydroxymandelaldehyde + NADH + H+ (R04880, EC 1.1.1.1). Catalysed by alcohol dehydrogenase: L9S41_14735.
- Creatinine <=> Creatine. Creatinine + H2O <=> Creatine (R01884, EC 3.5.2.10). Catalysed by creatinine amidohydrolase: L9S41_03530.
- N-Methylhydantoin <=> N-Carbamoylsarcosine. ATP + N-Methylhydantoin + 2 H2O <=> ADP + Orthophosphate + N-Carbamoylsarcosine (R03187, EC 3.5.2.14). Catalysed by N-methylhydantoinase A: L9S41_11065; N-methylhydantoinase B: L9S41_11070.
- L-Glutamate 5-semialdehyde <=> L-Glutamate. L-Glutamate 5-semialdehyde + NAD+ + H2O <=> L-Glutamate + NADH + H+ (R00245, EC 1.2.1.88). Catalysed by RHH-type transcriptional regulator, proline utilization regulon repressor / proline dehydrogenase / delta 1-pyrroline-5-carboxylate dehydrogenase: L9S41_06850.
- 3'-Phosphoadenylyl sulfate <=> Adenylyl sulfate. 3'-Phosphoadenylyl sulfate + H2O <=> Adenylyl sulfate + Orthophosphate (R00508, EC 3.1.3.7). Catalysed by bifunctional oligoribonuclease and PAP phosphatase NrnA: L9S41_08230.
- UDP-L-arabinose <=> UDP-L-arabinofuranose (R09009, EC 5.4.99.9). Catalysed by UDP-galactopyranose mutase: glf.
- sn-Glycerol 3-phosphate <=> Glycerone phosphate. sn-Glycerol 3-phosphate + NAD+ <=> Glycerone phosphate + NADH + H+ (R00842, EC 1.1.1.94). Catalysed by glycerol-3-phosphate dehydrogenase (NAD(P)+): L9S41_10095.
- sn-Glycerol 3-phosphate <=> Glycerone phosphate. sn-Glycerol 3-phosphate + NADP+ <=> Glycerone phosphate + NADPH + H+ (R00844, EC 1.1.1.94). Catalysed by glycerol-3-phosphate dehydrogenase (NAD(P)+): L9S41_10095.
- sn-Glycerol 3-phosphate <=> Glycerol. ATP + Glycerol <=> ADP + sn-Glycerol 3-phosphate (R00847, EC 2.7.1.30). Catalysed by glycerol kinase: glpK (L9S41_03890).
- sn-Glycerol 3-phosphate <=> Glycerone phosphate. sn-Glycerol 3-phosphate + FAD <=> Glycerone phosphate + FADH2 (R00848, EC 1.1.5.3). Catalysed by glycerol-3-phosphate dehydrogenase: L9S41_03895.
- sn-Glycerol 3-phosphate <=> 1-Acyl-sn-glycerol 3-phosphate. Acyl phosphate + sn-Glycerol 3-phosphate <=> 1-Acyl-sn-glycerol 3-phosphate + Orthophosphate (R12241, EC 2.3.1.275). Catalysed by acyl phosphate:glycerol-3-phosphate acyltransferase: plsY (L9S41_11620).
- 1,2-Diacyl-sn-glycerol <=> Phosphatidate. ATP + 1,2-Diacyl-sn-glycerol <=> ADP + Phosphatidate (R02240, EC 2.7.1.107). Catalysed by diacylglycerol kinase (ATP): L9S41_10560.
- Phosphatidylethanolamine <=> Phosphatidate. Phosphatidylethanolamine + H2O <=> Ethanolamine + Phosphatidate (R02051, EC 3.1.4.4). Catalysed by phospholipase D1/2: L9S41_04130, L9S41_10825.
- Phosphatidylglycerophosphate <=> Phosphatidylglycerol. Phosphatidylglycerophosphate + H2O <=> Phosphatidylglycerol + Orthophosphate (R02029, EC 3.1.3.27). Catalysed by phosphatidylglycerophosphatase A: L9S41_05230.
- Cardiolipin <=> Phosphatidylglycerol. 2 Phosphatidylglycerol <=> Cardiolipin + Glycerol (R07390, EC 2.7.8.-). Catalysed by cardiolipin synthase A/B: cls (L9S41_02290), cls (L9S41_03595).
- Cardiolipin <=> Phosphatidylglycerol. Phosphatidylglycerol + Phosphatidylethanolamine <=> Cardiolipin + Ethanolamine (R11062, EC 2.7.8.-). Catalysed by cardiolipin synthase C: L9S41_10900.
- D-Glucose 6-phosphate <=> D-Glucose. ATP + D-Glucose <=> ADP + D-Glucose 6-phosphate (R00299, EC 2.7.1.2). Catalysed by glucokinase: L9S41_12960.
- D-Glucose 6-phosphate <=> D-Fructose 6-phosphate (R00771, EC 5.3.1.9). Catalysed by glucose-6-phosphate isomerase: pgi.
- Cys-Gly <=> Glycine + L-Cysteine. Cys-Gly + H2O <=> L-Cysteine + Glycine (R00899, EC 3.4.11.1, 3.4.11.2). Catalysed by leucyl aminopeptidase: L9S41_01120; aminopeptidase N: pepN (L9S41_03910).
- R-S-Cysteinylglycine <=> S-Substituted L-cysteine. R-S-Cysteinylglycine + H2O <=> S-Substituted L-cysteine + Glycine (R04951, EC 3.4.11.1, 3.4.11.2). Catalysed by leucyl aminopeptidase: L9S41_01120; aminopeptidase N: pepN.
- Nitroalkane <=> Nitrite. Ethylnitronate + Oxygen + Reduced FMN <=> Acetaldehyde + Nitrite + FMN + H2O (R00025, EC 1.13.12.16). Catalysed by nitronate monooxygenase: L9S41_05555.
- L-Asparagine <=> L-Aspartate. ATP + L-Aspartate + L-Glutamine + H2O <=> AMP + Diphosphate + L-Asparagine + L-Glutamate (R00578, EC 6.3.5.4). Catalysed by asparagine synthase (glutamine-hydrolysing): L9S41_00120, asnB (L9S41_16655).
- ITP <=> IMP. ITP + H2O <=> IMP + Diphosphate (R00720, EC 3.6.1.66). Catalysed by XTP/dITP diphosphohydrolase: L9S41_06520; nucleoside triphosphate diphosphatase: L9S41_03330.
- ITP <=> IDP. ATP + IDP <=> ADP + ITP (R00722, EC 2.7.4.6). Catalysed by nucleoside-diphosphate kinase: ndk.
- Ethanol <=> Acetaldehyde. Ethanol + NAD+ <=> Acetaldehyde + NADH + H+ (R00754, EC 1.1.1.1). Catalysed by alcohol dehydrogenase: L9S41_14735.
- ADP-ribose <=> D-Ribose 5-phosphate. ADP-ribose + H2O <=> AMP + D-Ribose 5-phosphate (R01054, EC 3.6.1.13, 3.6.1.-). Catalysed by ADP-ribose diphosphatase: L9S41_00855.
- O-Acetyl-L-homoserine <=> L-Homocysteine. O-Acetyl-L-homoserine + Hydrogen sulfide <=> L-Homocysteine + Acetate (R01287, EC 2.5.1.49). Catalysed by O-acetylhomoserine (thiol)-lyase: L9S41_03115.
- Acyl-[acyl-carrier protein] <=> trans-2,3-Dehydroacyl-[acyl-carrier protein]. Acyl-[acyl-carrier protein] + NADP+ <=> trans-2,3-Dehydroacyl-[acyl-carrier protein] + NADPH + H+ (R01404, EC 1.3.1.10). Catalysed by enoyl-[acyl-carrier protein] reductase I: fabI.
- Cob(I)alamin <=> Cobamide coenzyme. ATP + Cob(I)alamin <=> Triphosphate + Cobamide coenzyme (R01492, EC 2.5.1.17). Catalysed by cob(I)alamin adenosyltransferase: L9S41_04825, cobO.
- Deoxycytidine <=> dCMP. dCMP + H2O <=> Deoxycytidine + Orthophosphate (R01664, EC 3.1.3.5). Catalysed by 5'/3'-nucleotidase: surE.
- (R)-S-Lactoylglutathione <=> (R)-Lactate. (R)-S-Lactoylglutathione + H2O <=> Glutathione + (R)-Lactate (R01736, EC 3.1.2.6). Catalysed by hydroxyacylglutathione hydrolase: L9S41_06620.
- O-Acetyl-L-homoserine <=> L-Homoserine. Acetyl-CoA + L-Homoserine <=> CoA + O-Acetyl-L-homoserine (R01776, EC 2.3.1.31). Catalysed by homoserine O-acetyltransferase/O-succinyltransferase: L9S41_02015.
- O-Acetyl-L-homoserine <=> L-Homocysteine. O-Acetyl-L-homoserine + Thiosulfate + Thioredoxin + H+ <=> L-Homocysteine + Sulfite + Thioredoxin disulfide + Acetate (R02026). Catalysed by cystathionine gamma-synthase: L9S41_02005; O-acetylhomoserine (thiol)-lyase: L9S41_03115.
- Nicotinamide-beta-riboside <=> Nicotinamide. Nicotinamide-beta-riboside + Orthophosphate <=> Nicotinamide + alpha-D-Ribose 1-phosphate (R02294, EC 2.4.2.1). Catalysed by purine-nucleoside phosphorylase: L9S41_06590.
- Nicotinamide-beta-riboside <=> Nicotinamide D-ribonucleotide. Nicotinamide D-ribonucleotide + H2O <=> Nicotinamide-beta-riboside + Orthophosphate (R02323, EC 3.1.3.5). Catalysed by 5'/3'-nucleotidase: surE.
- Nicotinamide D-ribonucleotide <=> NAD+. NAD+ + H2O <=> AMP + Nicotinamide D-ribonucleotide (R00103, EC 3.6.1.22, 3.6.1.9). Catalysed by NAD+ diphosphatase: nudC; nucleoside triphosphate diphosphatase: L9S41_03330.
- Nicotinamide D-ribonucleotide <=> NAD+. ATP + Nicotinamide D-ribonucleotide <=> Diphosphate + NAD+ (R00137, EC 2.7.7.18). Catalysed by nicotinate-nucleotide adenylyltransferase: nadD.
- Deoxycytidine <=> Deoxyuridine. Deoxycytidine + H2O <=> Deoxyuridine + Ammonia (R02485, EC 3.5.4.5). Catalysed by cytidine deaminase: cdd.
- Deoxyuridine <=> dUMP. dUMP + H2O <=> Deoxyuridine + Orthophosphate (R02102, EC 3.1.3.5). Catalysed by 5'/3'-nucleotidase: surE.
- Deoxyuridine <=> Uracil. Deoxyuridine + Orthophosphate <=> Uracil + 2-Deoxy-D-ribose 1-phosphate (R02484, EC 2.4.2.3, 2.4.2.1). Catalysed by uridine phosphorylase: L9S41_14080; purine-nucleoside phosphorylase: L9S41_06590.
- (R)-S-Lactoylglutathione <=> Methylglyoxal. (R)-S-Lactoylglutathione <=> Glutathione + Methylglyoxal (R02530, EC 4.4.1.5). Catalysed by lactoylglutathione lyase: gloA (L9S41_04665).
- beta-D-Fructose 6-phosphate <=> alpha-D-Glucose 6-phosphate. alpha-D-Glucose 6-phosphate <=> beta-D-Fructose 6-phosphate (R02740, EC 5.3.1.9). Catalysed by glucose-6-phosphate isomerase: pgi.
- 2-Deoxy-D-ribose 1-phosphate <=> 2-Deoxy-D-ribose 5-phosphate (R02749, EC 5.4.2.7). Catalysed by phosphopentomutase: L9S41_08085.
- 2-Deoxy-D-ribose 5-phosphate <=> D-Glyceraldehyde 3-phosphate. 2-Deoxy-D-ribose 5-phosphate <=> D-Glyceraldehyde 3-phosphate + Acetaldehyde (R01066, EC 4.1.2.4). Catalysed by deoxyribose-phosphate aldolase: deoC (L9S41_08080).
- 3-Oxoacyl-[acyl-carrier protein] <=> (3R)-3-Hydroxyacyl-[acyl-carrier protein]. (3R)-3-Hydroxyacyl-[acyl-carrier protein] + NADP+ <=> 3-Oxoacyl-[acyl-carrier protein] + NADPH + H+ (R02767, EC 1.1.1.100). Catalysed by 3-oxoacyl-[acyl-carrier protein] reductase: fabG, L9S41_09030.
- (3R)-3-Hydroxyacyl-[acyl-carrier protein] <=> trans-2,3-Dehydroacyl-[acyl-carrier protein]. (3R)-3-Hydroxyacyl-[acyl-carrier protein] <=> trans-2,3-Dehydroacyl-[acyl-carrier protein] + H2O (R10208, EC 4.2.1.59). Catalysed by 3-hydroxyacyl-[acyl-carrier-protein] dehydratase: fabZ, L9S41_16440.
- UDP-N-acetylmuramoyl-L-alanine <=> UDP-N-acetylmuramoyl-L-alanyl-D-glutamate. ATP + UDP-N-acetylmuramoyl-L-alanine + D-Glutamate <=> ADP + Orthophosphate + UDP-N-acetylmuramoyl-L-alanyl-D-glutamate (R02783, EC 6.3.2.9). Catalysed by UDP-N-acetylmuramoylalanine--D-glutamate ligase: murD (L9S41_00365).
- UDP-N-acetylmuramoyl-L-alanyl-gamma-D-glutamyl-L-lysine <=> UDPMurNAc(oyl-L-Ala-D-gamma-Glu-L-Lys-D-Ala-D-Ala). ATP + UDP-N-acetylmuramoyl-L-alanyl-gamma-D-glutamyl-L-lysine + D-Alanyl-D-alanine <=> ADP + Orthophosphate + UDPMurNAc(oyl-L-Ala-D-gamma-Glu-L-Lys-D-Ala-D-Ala) (R04573, EC 6.3.2.10). Catalysed by UDP-N-acetylmuramoyl-tripeptide--D-alanyl-D-alanine ligase: L9S41_00375.
- UDPMurNAc(oyl-L-Ala-D-gamma-Glu-L-Lys-D-Ala-D-Ala) <=> MurAc(oyl-L-Ala-D-gamma-Glu-L-Lys-D-Ala-D-Ala)-diphospho-undecaprenol. UDPMurNAc(oyl-L-Ala-D-gamma-Glu-L-Lys-D-Ala-D-Ala) + di-trans,poly-cis-Undecaprenyl phosphate <=> UMP + MurAc(oyl-L-Ala-D-gamma-Glu-L-Lys-D-Ala-D-Ala)-diphospho-undecaprenol (R05629, EC 2.7.8.13). Catalysed by phospho-N-acetylmuramoyl-pentapeptide-transferase: mraY.
- MurAc(oyl-L-Ala-D-gamma-Glu-L-Lys-D-Ala-D-Ala)-diphospho-undecaprenol <=> Undecaprenyl-diphospho-N-acetylmuramoyl-(N-acetylglucosamine)-L-alanyl-gamma-D-glutamyl-L-lysyl-D-alanyl-D-alanine. MurAc(oyl-L-Ala-D-gamma-Glu-L-Lys-D-Ala-D-Ala)-diphospho-undecaprenol + UDP-N-acetyl-alpha-D-glucosamine <=> Undecaprenyl-diphospho-N-acetylmuramoyl-(N-acetylglucosamine)-L-alanyl-gamma-D-glutamyl-L-lysyl-D-alanyl-D-alanine + UDP (R05662, EC 2.4.1.227). Catalysed by UDP-N-acetylglucosamine--N-acetylmuramyl-(pentapeptide) pyrophosphoryl-undecaprenol N-acetylglucosamine transferase: murG.
- XTP <=> Xanthosine 5'-phosphate. XTP + H2O <=> Xanthosine 5'-phosphate + Diphosphate (R02720, EC 3.6.1.66). Catalysed by XTP/dITP diphosphohydrolase: L9S41_06520.
- Pantetheine <=> Pantetheine 4'-phosphate. ATP + Pantetheine <=> ADP + Pantetheine 4'-phosphate (R02971, EC 2.7.1.33). Catalysed by type III pantothenate kinase: L9S41_07555.
- Reduced coenzyme F420 <=> Coenzyme F420. Coenzyme F420 + Hydrogen <=> Reduced coenzyme F420 (R03025, EC 1.12.98.1). Catalysed by coenzyme F420 hydrogenase subunit beta: L9S41_18155.
- UDP-N-acetylmuramoyl-L-alanine <=> UDP-N-acetylmuramate. ATP + UDP-N-acetylmuramate + L-Alanine <=> ADP + Orthophosphate + UDP-N-acetylmuramoyl-L-alanine (R03193, EC 6.3.2.8). Catalysed by UDP-N-acetylmuramate--alanine ligase: murC (L9S41_00350).
- O-Acetyl-L-homoserine <=> L-Cystathionine. O-Acetyl-L-homoserine + L-Cysteine <=> L-Cystathionine + Acetate (R03217, EC 2.5.1.48). Catalysed by cystathionine gamma-synthase: L9S41_02005.
- 2',3'-Cyclic AMP <=> 3'-AMP. 2',3'-Cyclic AMP + H2O <=> 3'-AMP (R03537, EC 3.1.4.16). Catalysed by 2',3'-cyclic-nucleotide 2'-phosphodiesterase: L9S41_06015.
- 3'-AMP <=> Adenosine. 3'-AMP + H2O <=> Adenosine + Orthophosphate (R01562, EC 3.1.3.6). Catalysed by 5'/3'-nucleotidase: surE.
- 2',3'-Cyclic UMP <=> 3'-UMP. 2',3'-Cyclic UMP + H2O <=> 3'-UMP (R03538, EC 3.1.4.16). Catalysed by 2',3'-cyclic-nucleotide 2'-phosphodiesterase: L9S41_06015.
- 3'-UMP <=> Uridine. 3'-UMP + H2O <=> Uridine + Orthophosphate (R01877, EC 3.1.3.6). Catalysed by 5'/3'-nucleotidase: surE.
- Carbamate <=> Carbamoyl phosphate. ATP + Carbamate <=> ADP + Carbamoyl phosphate (R01395, EC 2.7.2.2, 6.3.5.5). Catalysed by carbamate kinase: L9S41_13115; carbamoyl-phosphate synthase large subunit: carB; carbamoyl-phosphate synthase small subunit: carA.
- D-Allose 6-phosphate <=> D-Allulose 6-phosphate (R09030, EC 5.3.1.6). Catalysed by ribose 5-phosphate isomerase B: rpiB.
- Hydrogen selenide <=> Selenophosphoric acid. ATP + Hydrogen selenide + H2O <=> AMP + Selenophosphoric acid + Orthophosphate (R03595, EC 2.7.9.3). Catalysed by selenide, water dikinase: selD (L9S41_02985).
- Selenophosphoric acid <=> L-Selenocysteinyl-tRNA(Sec). L-Seryl-tRNA(Sec) + Selenophosphoric acid <=> L-Selenocysteinyl-tRNA(Sec) + Orthophosphate (R08219, EC 2.9.1.1). Catalysed by L-seryl-tRNA(Ser) seleniumtransferase: selA (L9S41_02995).
- Glutaminyl-tRNA <=> L-Glutamine. ATP + L-Glutamine + tRNA(Gln) <=> AMP + Diphosphate + Glutaminyl-tRNA (R03652, EC 6.1.1.18). Catalysed by glutaminyl-tRNA synthetase: L9S41_02810.
- Phylloquinone <=> Phylloquinol. Phylloquinone + NADH + H+ <=> Phylloquinol + NAD+ (R03816, EC 1.6.5.2). Catalysed by NAD(P)H dehydrogenase (quinone): wrbA.
- Glutaminyl-tRNA <=> L-Glutamyl-tRNA(Gln). Glutaminyl-tRNA + L-Glutamate + Orthophosphate + ADP <=> L-Glutamyl-tRNA(Gln) + L-Glutamine + ATP + H2O (R03905, EC 6.3.5.7). Catalysed by aspartyl-tRNA(Asn)/glutamyl-tRNA(Gln) amidotransferase subunit A: gatA (L9S41_01430); aspartyl-tRNA(Asn)/glutamyl-tRNA(Gln) amidotransferase subunit B: gatB (L9S41_01425); aspartyl-tRNA(Asn)/glutamyl-tRNA(Gln) amidotransferase subunit C: gatC (L9S41_01435).
- 2',3'-Cyclic CMP <=> 3'-CMP. 2',3'-Cyclic CMP + H2O <=> 3'-CMP (R03929, EC 3.1.4.16). Catalysed by 2',3'-cyclic-nucleotide 2'-phosphodiesterase: L9S41_06015.
- 3'-CMP <=> Cytidine. 3'-CMP + H2O <=> Cytidine + Orthophosphate (R02370, EC 3.1.3.6). Catalysed by 5'/3'-nucleotidase: surE.
- 2-Hydroxyglutarate <=> 2-Hydroxyglutaryl-CoA. Acetyl-CoA + 2-Hydroxyglutarate <=> Acetate + 2-Hydroxyglutaryl-CoA (R04000, EC 2.8.3.12). Catalysed by glutaconate CoA-transferase, subunit A: L9S41_17435; glutaconate CoA-transferase, subunit B: L9S41_17430.
- 3-Hydroxyisovaleryl-CoA <=> 3-Methylcrotonyl-CoA. 3-Hydroxyisovaleryl-CoA <=> 3-Methylcrotonyl-CoA + H2O (R04137, EC 4.2.1.17). Catalysed by 3-hydroxyacyl-CoA dehydrogenase / enoyl-CoA hydratase / 3-hydroxybutyryl-CoA epimerase: L9S41_05780.
- (2S,3S)-3-Hydroxy-2-methylbutanoyl-CoA <=> 2-Methylacetoacetyl-CoA. (2S,3S)-3-Hydroxy-2-methylbutanoyl-CoA + NAD+ <=> 2-Methylacetoacetyl-CoA + NADH + H+ (R04203, EC 1.1.1.35). Catalysed by 3-hydroxyacyl-CoA dehydrogenase / enoyl-CoA hydratase / 3-hydroxybutyryl-CoA epimerase: L9S41_05780.
- (2S,3S)-3-Hydroxy-2-methylbutanoyl-CoA <=> 2-Methylbut-2-enoyl-CoA. (2S,3S)-3-Hydroxy-2-methylbutanoyl-CoA <=> 2-Methylbut-2-enoyl-CoA + H2O (R04204, EC 4.2.1.17). Catalysed by 3-hydroxyacyl-CoA dehydrogenase / enoyl-CoA hydratase / 3-hydroxybutyryl-CoA epimerase: L9S41_05780.
- 2-Methylbut-2-enoyl-CoA <=> (S)-2-Methylbutanoyl-CoA. (S)-2-Methylbutanoyl-CoA + Acceptor <=> 2-Methylbut-2-enoyl-CoA + Reduced acceptor (R03172, EC 1.3.8.1). Catalysed by butyryl-CoA dehydrogenase: L9S41_17440, L9S41_17445.
- O-1-Alk-1-enyl-2-acyl-sn-glycero-3-phosphoethanolamine <=> 2-Acyl-1-(1-alkenyl)-sn-glycero-3-phosphate. O-1-Alk-1-enyl-2-acyl-sn-glycero-3-phosphoethanolamine + H2O <=> 2-Acyl-1-(1-alkenyl)-sn-glycero-3-phosphate + Ethanolamine (R07385, EC 3.1.4.4). Catalysed by phospholipase D1/2: L9S41_04130, L9S41_10825.
- L-Selenocysteine <=> L-Selenocystathionine. O-Phosphorylhomoserine + L-Selenocysteine <=> L-Selenocystathionine + Orthophosphate (R04944, EC 2.5.1.48). Catalysed by cystathionine gamma-synthase: L9S41_02005.
- L-Selenocystathionine <=> Selenohomocysteine. L-Selenocystathionine + H2O <=> Selenohomocysteine + Ammonia + Pyruvate (R04941, EC 4.4.1.13). Catalysed by cysteine-S-conjugate beta-lyase: L9S41_02010.
- Selenohomocysteine <=> L-Selenomethionine. Selenohomocysteine + 5-Methyltetrahydropteroyltri-L-glutamate <=> L-Selenomethionine + Tetrahydropteroyltri-L-glutamate (R09365, EC 2.1.1.13). Catalysed by 5-methyltetrahydrofolate--homocysteine methyltransferase: L9S41_05010; methionine synthase / methylenetetrahydrofolate reductase (NADH): L9S41_11585.
- L-Selenomethionine <=> Selenomethionyl-tRNA(Met). ATP + L-Selenomethionine + tRNA(Met) <=> AMP + Diphosphate + Selenomethionyl-tRNA(Met) (R04773, EC 6.1.1.10). Catalysed by methionyl-tRNA synthetase: metG (L9S41_03210).
- L-Selenocysteine <=> L-Selenocystathionine. O-Succinyl-L-homoserine + L-Selenocysteine <=> L-Selenocystathionine + Succinate (R04946, EC 2.5.1.48). Catalysed by cystathionine gamma-synthase: L9S41_02005.
- 2',3'-Cyclic GMP <=> Guanosine 3'-phosphate. 2',3'-Cyclic GMP + H2O <=> Guanosine 3'-phosphate (R05135, EC 3.1.4.16). Catalysed by 2',3'-cyclic-nucleotide 2'-phosphodiesterase: L9S41_06015.
- Guanosine 3'-phosphate <=> Guanosine. Guanosine 3'-phosphate + H2O <=> Guanosine + Orthophosphate (R02148, EC 3.1.3.6). Catalysed by 5'/3'-nucleotidase: surE.
- trans-3-Chloroallyl aldehyde <=> trans-3-Chloro-2-propene-1-ol. trans-3-Chloro-2-propene-1-ol + NAD+ <=> trans-3-Chloroallyl aldehyde + NADH + H+ (R05233, EC 1.1.1.1). Catalysed by alcohol dehydrogenase: L9S41_14735.
- cis-3-Chloroallyl aldehyde <=> cis-3-Chloro-2-propene-1-ol. cis-3-Chloro-2-propene-1-ol + NAD+ <=> cis-3-Chloroallyl aldehyde + NADH + H+ (R05234, EC 1.1.1.1). Catalysed by alcohol dehydrogenase: L9S41_14735.
- L-Allothreonine <=> Glycine. L-Allothreonine <=> Glycine + Acetaldehyde (R06171, EC 4.1.2.48). Catalysed by threonine aldolase: L9S41_05425.
- (S)-2-Aminobutanoate <=> 2-Oxobutanoate. (S)-2-Aminobutanoate + 2-Oxoglutarate <=> 2-Oxobutanoate + L-Glutamate (R10991, EC 2.6.1.42). Catalysed by branched-chain amino acid aminotransferase: L9S41_01755, L9S41_14810.
- (S)-2-Aminobutanoate <=> gamma-L-Glutamyl-L-2-aminobutyrate. ATP + L-Glutamate + (S)-2-Aminobutanoate <=> ADP + Orthophosphate + gamma-L-Glutamyl-L-2-aminobutyrate (R10993, EC 6.3.2.2). Catalysed by glutamate---cysteine ligase: L9S41_10185.
- gamma-L-Glutamyl-L-2-aminobutyrate <=> Ophthalmate. ATP + gamma-L-Glutamyl-L-2-aminobutyrate + Glycine <=> ADP + Orthophosphate + Ophthalmate (R10994, EC 6.3.2.3). Catalysed by glutathione synthase: gshB.
- Acyl-[acyl-carrier protein] <=> Acyl phosphate. Acyl-[acyl-carrier protein] + Orthophosphate <=> Acyl phosphate + Acyl-carrier protein (R12240, EC 2.3.1.274). Catalysed by phosphate acyltransferase: plsX (L9S41_03345).
- Acyl-[acyl-carrier protein] + Malonyl-[acyl-carrier protein] <=> 3-Oxoacyl-[acyl-carrier protein] + CO2 + Acyl-carrier protein (R02768, EC 2.3.1.179, 2.3.1.41). Catalysed by 3-oxoacyl-[acyl-carrier-protein] synthase I: L9S41_04380, L9S41_16385; 3-oxoacyl-[acyl-carrier-protein] synthase II: fabF, L9S41_16395, L9S41_16450.

Other genes on the map:
- L9S41_04900: cbb3-type cytochrome c oxidase subunit I [K00404; EC 7.1.1.9]
- L9S41_04895: cbb3-type cytochrome c oxidase subunit II [K00405]
- L9S41_11280: cytochrome bc complex cytochrome b subunit [K00412]
- atpB (L9S41_09860): F0F1 ATP synthase subunit A [K02108]
- L9S41_02130: ATP synthase F0 subunit B [K02109]
- atpF (L9S41_02135): F0F1 ATP synthase subunit B [K02109]
- atpE (L9S41_09865): ATP synthase F0 subunit C [K02110]
- atpA (L9S41_02145): F0F1 ATP synthase subunit alpha [K02111; EC 7.1.2.2, 7.2.2.1]
- atpD (L9S41_02155): F0F1 ATP synthase subunit beta [K02112; EC 7.1.2.2, 7.2.2.1]
- atpH (L9S41_02140): ATP synthase F1 subunit delta [K02113]
- L9S41_02160: F0F1 ATP synthase subunit epsilon [K02114]
- atpG (L9S41_02150): ATP synthase F1 subunit gamma [K02115]
- L9S41_03775: V-type ATP synthase subunit A [K02117; EC 7.1.2.2, 7.2.2.1]
- L9S41_03745: V-type ATP synthase subunit B [K02118]
- L9S41_03750: V-type ATP synthase subunit D [K02120]
- L9S41_03765: hypothetical protein [K02121]
- L9S41_03755: hypothetical protein [K02123]
- L9S41_03760: ATP synthase subunit C [K02124]
- L9S41_07925: cytochrome c oxidase subunit II [K02275; EC 7.1.1.9]
- L9S41_00385: transpeptidase family protein [K03587; EC 3.4.16.4]
- L9S41_06870: NAD(P)/FAD-dependent oxidoreductase [K03885; EC 1.6.5.9]
- L9S41_14025: FAD-dependent oxidoreductase [K03885; EC 1.6.5.9]
- L9S41_10070: PBP1A family penicillin-binding protein [K05366; EC 2.4.99.28, 3.4.16.4]
- mrdA (L9S41_08025): penicillin-binding protein 2 [K05515; EC 3.4.16.4]
- L9S41_12010: D-alanyl-D-alanine carboxypeptidase [K07258; EC 3.4.16.4]
- L9S41_03185: c-type cytochrome [K08906]
- L9S41_07930: cbb3-type cytochrome c oxidase subunit I [K15408; EC 7.1.1.9]

Name of this pathway: Metabolic pathways - Geoalkalibacter halelectricus
KEGG pathway ghc01100

Modules complete in this genome:
- Lysine biosynthesis, DAP aminotransferase pathway, aspartate => lysine (M00527)
- Valine/isoleucine biosynthesis, pyruvate => valine / 2-oxobutanoate => isoleucine (M00019)
- Cysteine biosynthesis, serine => cysteine (M00021)
- Shikimate pathway, phosphoenolpyruvate + erythrose-4P => chorismate (M00022)
- Tryptophan biosynthesis, chorismate => tryptophan (M00023)
- Ornithine biosynthesis, glutamate => ornithine (M00028)
- De novo purine biosynthesis, PRPP + glutamine => IMP (M00048)
- Adenine ribonucleotide biosynthesis, IMP => ADP,ATP (M00049)
- Guanine ribonucleotide biosynthesis, IMP => GDP,GTP (M00050)
- Pyrimidine ribonucleotide biosynthesis, UMP => UDP/UTP,CDP/CTP (M00052)
- beta-Oxidation, acyl-CoA synthesis (M00086)
- CMP-KDO biosynthesis, ribulose-5P => CMP-KDO (M00063)
- NADH:quinone oxidoreductase, prokaryotes (M00144)
- Citrate cycle, first carbon oxidation, oxaloacetate => 2-oxoglutarate (M00010)
- Citrate cycle, second carbon oxidation, 2-oxoglutarate => oxaloacetate (M00011)
- Glycolysis, core module involving three-carbon compounds (M00002)
- Gluconeogenesis, oxaloacetate => fructose-6P (M00003)
- PRPP biosynthesis, ribose-5P => PRPP (M00005)
- Glycolysis (Embden-Meyerhof pathway), glucose => pyruvate (M00001)
- NAD biosynthesis, aspartate => quinolinate => NAD (M00115)
- Glutathione biosynthesis, glutamate => glutathione (M00118)
- Pantothenate biosynthesis, valine/L-aspartate => pantothenate (M00119)
- Pentose phosphate pathway, non-oxidative phase, fructose-6P => ribose-5P (M00007)
- Citrate cycle (TCA cycle, Krebs cycle) (M00009)
- Proline biosynthesis, glutamate => proline (M00015)
- Methionine biosynthesis, aspartate => homoserine => methionine (M00017)
- Coenzyme A biosynthesis, pantothenate => CoA (M00120)
- Cobalamin biosynthesis, cobyrinate a,c-diamide => cobalamin (M00122)
- Cytochrome c oxidase, prokaryotes (M00155)
- Glycine cleavage system (M00621)
- Isoleucine biosynthesis, threonine => 2-oxobutanoate => isoleucine (M00570)
- Pimeloyl-ACP biosynthesis, BioC-BioH pathway, malonyl-ACP => pimeloyl-ACP (M00572)
- F-type ATPase, prokaryotes and chloroplasts (M00157)
- Phosphate acetyltransferase-acetate kinase pathway, acetyl-CoA => acetate (M00579)
- Leucine biosynthesis, 2-oxoisovalerate => 2-oxoisocaproate (M00432)
- Fatty acid biosynthesis, initiation (M00082)
- Fatty acid biosynthesis, elongation (M00083)
- CAM (Crassulacean acid metabolism), dark (M00168)
- Pyruvate oxidation, pyruvate => acetyl-CoA (M00307)
- CAM (Crassulacean acid metabolism), light (M00169)
- Nitrogen fixation, nitrogen => ammonia (M00175)
- Arginine biosynthesis, ornithine => arginine (M00844)
- dTDP-L-Rha biosynthesis, Glc-1P => dTDP-L-Rha (M00793)
- Lipoic acid biosynthesis, plants and bacteria, octanoyl-ACP => dihydrolipoyl-E2/H (M00881)
- Proline degradation, proline => glutamate (M00970)
- UDP-GlcNAc biosynthesis, prokaryotes, Fru-6P => UDP-GlcNAc (M00909)
- Menaquinone biosynthesis, futalosine pathway (M00930)
- UDP-MurNAc biosynthesis, Fru-6P => UDP-MurNAc (M00995)
- GDP-L-Fuc biosynthesis, GDP-Man => GDP-L-Fuc (M01016)
- UDP-GlcA/GalA biosynthesis, UDP-Glc => UDP-GlcA => UDP-GalA (M00999)
- UDP-Galf biosynthesis, UDP-Glc => UDP-Galf (M01004)
- GDP-Man biosynthesis, Fru-6P => GDP-Man (M01000)

Related pathways:
- Glycolysis / Gluconeogenesis; Citrate cycle (TCA cycle); Pentose phosphate pathway; Pentose and glucuronate interconversions; Fructose and mannose metabolism; Galactose metabolism; Ascorbate and aldarate metabolism; Fatty acid biosynthesis; Fatty acid degradation; Ubiquinone and other terpenoid-quinone biosynthesis; Oxidative phosphorylation; Arginine biosynthesis; Purine metabolism; Pyrimidine metabolism; Alanine, aspartate and glutamate metabolism; Glycine, serine and threonine metabolism; Monobactam biosynthesis; Cysteine and methionine metabolism; Valine, leucine and isoleucine degradation; Valine, leucine and isoleucine biosynthesis; Lysine biosynthesis; Lysine degradation; Arginine and proline metabolism; Carbapenem biosynthesis; Histidine metabolism; Tyrosine metabolism; Phenylalanine metabolism; Benzoate degradation; Tryptophan metabolism; Phenylalanine, tyrosine and tryptophan biosynthesis; Novobiocin biosynthesis; beta-Alanine metabolism; Taurine and hypotaurine metabolism; Selenocompound metabolism; D-Amino acid metabolism; Glutathione metabolism; Starch and sucrose metabolism; Amino sugar and nucleotide sugar metabolism; Streptomycin biosynthesis; Polyketide sugar unit biosynthesis; Acarbose and validamycin biosynthesis; Lipopolysaccharide biosynthesis; O-Antigen nucleotide sugar biosynthesis; Exopolysaccharide biosynthesis; Peptidoglycan biosynthesis; Teichoic acid biosynthesis; Glycerolipid metabolism; Inositol phosphate metabolism; Glycerophospholipid metabolism; Pyruvate metabolism; Chloroalkane and chloroalkene degradation; Naphthalene degradation; Aminobenzoate degradation; Glyoxylate and dicarboxylate metabolism; Propanoate metabolism; Butanoate metabolism; C5-Branched dibasic acid metabolism; One carbon pool by folate; Methane metabolism; Carbon fixation by Calvin cycle; Other carbon fixation pathways; Thiamine metabolism; Riboflavin metabolism; Vitamin B6 metabolism; Nicotinate and nicotinamide metabolism; Pantothenate and CoA biosynthesis; Biotin metabolism; Lipoic acid metabolism; Folate biosynthesis; Porphyrin metabolism; Terpenoid backbone biosynthesis; Pinene, camphor and geraniol degradation; Nitrogen metabolism; Sulfur metabolism; Caprolactam degradation; Biosynthesis of various plant secondary metabolites
